One subsystem of Path2Models BMID000000141888, a genome-scale metabolic model of Acidimicrobium ferrooxidans (strain DSM 10331 / JCM 15462 / NBRC 103882 / ICP): 21 reactions and 18 genes.
The model assigns no subsystems; reactions are grouped by the KEGG pathway of their KEGG reaction, so a group may be only a fragment of its pathway. Arrows are two-way because the pipeline did not curate directions.

1. ATP:L-aspartate 4-phosphotransferase, EC 2.7.2.4
   ATP + L-aspartate(1-) <-> 4-phosphonato-L-aspartic acid(2-) + ADP  (intracellular)
   Genes: Afer_0111 or MetaCyc_GHMR_118_MONOMER
   KEGG R00480

2. L-Aspartate-4-semialdehyde:NADP+ oxidoreductase (phosphorylating), EC 1.2.1.11
   H(+) + 4-phosphonato-L-aspartic acid(2-) + NADPH <-> L-aspartate 4-semialdehyde + NADP(+) + phosphate  (intracellular)
   Genes: Afer_0112 or MetaCyc_GHMR_119_MONOMER
   KEGG R02291

3. L-Homoserine:NAD+ oxidoreductase, EC 1.1.1.3
   H(+) + NADH(2-) + L-aspartate 4-semialdehyde <-> L-homoserine zwitterion + NAD(+)  (intracellular)
   Genes: Afer_1813
   KEGG R01773

4. L-homoserine:NADP+ oxidoreductase, EC 1.1.1.3
   H(+) + L-aspartate 4-semialdehyde + NADPH <-> L-homoserine zwitterion + NADP(+)  (intracellular)
   Genes: Afer_1813 or MetaCyc_GHMR_1855_MONOMER
   KEGG R01775

5. Acetyl-CoA:L-homoserine O-acetyltransferase, EC 2.3.1.31
   CoA + O-acetyl-L-homoserine zwitterion <-> acetyl-CoA(4-) + L-homoserine zwitterion  (intracellular)
   KEGG R01776

6. acetyl-CoA:L-serine O-acetyltransferase, EC 2.3.1.30
   CoA + O-acetyl-L-serine zwitterion <-> acetyl-CoA(4-) + L-serine  (intracellular)
   Genes: Afer_1335 or MetaCyc_GHMR_1364_MONOMER
   KEGG R00586

7. L-serine hydro-lyase (adding homocysteine; L-cystathionine-forming), EC 4.2.1.22
   H2O + L-cystathionine dizwitterion <-> homocysteine zwitterion + L-serine  (intracellular)
   Genes: MetaCyc_GHMR_1365_MONOMER
   KEGG R01290

8. 5-Methyltetrahydrofolate:L-homocysteine S-methyltransferase, EC 2.1.1.13, 2.1.1.14
   L-methionine zwitterion + (6S)-5,6,7,8-tetrahydrofolate <-> homocysteine zwitterion + 5-methyltetrahydrofolate(2-)  (intracellular)
   Genes: Afer_0723 or MetaCyc_GHMR_733_MONOMER
   KEGG R00946

9. S-Adenosyl-L-homocysteine hydrolase, EC 3.3.1.1
   S-adenosyl-L-homocysteine + H2O <-> homocysteine zwitterion + adenosine  (intracellular)
   Genes: Afer_1765 or MetaCyc_GHMR_1807_MONOMER
   KEGG R00192

10. S-Adenosyl-L-methionine:L-homocysteine S-methyltransferase, EC 2.1.1.-, 2.1.1.10
   H(+) + S-adenosyl-L-homocysteine + L-methionine zwitterion <-> homocysteine zwitterion + S-adenosyl-L-methionine  (intracellular)
   Genes: Afer_0723
   KEGG R00650

11. ATP:L-methionine S-adenosyltransferase, EC 2.5.1.6
   H2O + ATP + L-methionine zwitterion <-> diphosphate(3-) + S-adenosyl-L-methionine + phosphate  (intracellular)
   Genes: Afer_1692 or MetaCyc_GHMR_1732_MONOMER
   KEGG R00177

12. Trimethylaminoacetate:L-homosysteine S-methyltransferase, EC 2.1.1.5
   homocysteine zwitterion + betaine <-> N,N-dimethylglycine zwitterion + L-methionine zwitterion  (intracellular)
   Genes: Afer_0723
   KEGG R02821

13. 5-Methyltetrahydropteroyltri-L-glutamate:L-homocysteine S-methyltransferase, EC 2.1.1.14
   homocysteine zwitterion + 5-methyltetrahydropteroyltri-L-glutamate(4-) <-> tetrahydropteroyltri-L-glutamate(4-) + L-methionine zwitterion  (intracellular)
   Genes: Afer_0723 or MetaCyc_GHMR_733_MONOMER
   KEGG R04405

14. O-acetyl-L-homoserine:hydrogen sulfide S-(3-amino-3-carboxypropyl)transferase, EC 2.5.1.49, 4.2.99.10, 4.2.99.8
   O-acetyl-L-homoserine zwitterion + hydrogen sulfide <-> homocysteine zwitterion + acetate  (intracellular)
   Genes: MetaCyc_GHMR_733_MONOMER
   KEGG R01287

15. O3-acetyl-L-serine:hydrogen-sulfide 2-amino-2-carboxyethyltransferase, EC 2.5.1.47, 2.5.1.49, 2.5.1.65, 4.2.99.8
   acetate + L-cysteine zwitterion <-> O-acetyl-L-serine zwitterion + hydrogen sulfide  (intracellular)
   Genes: Afer_0269 or Afer_1336 or MetaCyc_GHMR_1365_MONOMER
   KEGG R00897

16. O3-Acetyl-L-serine acetate-lyase (adding hydrogen sulfide), EC 2.5.1.47, 2.5.1.48
   H(+) + S-sulfo-L-cysteine + acetate <-> trioxidosulfanidosulfate(1-) + O-acetyl-L-serine zwitterion  (intracellular)
   Genes: MetaCyc_GHMR_1365_MONOMER
   KEGG R03132

17. 3-Mercaptopyruvate:cyanide sulfurtransferase, EC 2.8.1.2
   pyruvate + trioxidosulfanidosulfate(1-) <-> 3-mercaptopyruvate + HSO(3)(-)  (intracellular)
   Genes: Afer_1994
   KEGG R03105

18. S-(5-deoxy-D-ribos-5-yl)-L-homocysteine homocysteine-lyase [(4S)-4,5-dihydroxypentan-2,3-dione-forming], EC 4.4.1.21
   homocysteine zwitterion + (S)-4,5-dihydroxypentane-2,3-dione <-> S-(5-deoxy-D-ribos-5-yl)-L-homocysteine zwitterion  (intracellular)
   KEGG R01291

19. S-Adenosyl-L-homocysteine homocysteinylribohydrolase, EC 3.2.2.9
   adenine + S-(5-deoxy-D-ribos-5-yl)-L-homocysteine zwitterion <-> S-adenosyl-L-homocysteine + H2O  (intracellular)
   KEGG R00194

20. 5-Methylthio-5-deoxy-D-ribose-1-phosphate ketol-isomerase, EC 5.3.1.23
   S-methyl-5-thio-alpha-D-ribose 1-phosphate(2-) <-> S-methyl-5-thio-D-ribulose 1-phosphate(2-)  (intracellular)
   KEGG R04420

21. L-cystathionine cysteine-lyase (deaminating; 2-oxobutanoate-forming), EC 4.4.1.1
   H2O + L-cystathionine dizwitterion <-> NH4(+) + 2-oxobutanoate + L-cysteine zwitterion  (intracellular)
   Genes: MetaCyc_GHMR_1365_MONOMER
   KEGG R01001

Subsystem: Cysteine and methionine metabolism